Vitamin B12 metabolism in Escherichia coli ETEC H10407
Subsystem of AGORA2 Escherichia coli ETEC H10407, a genome-scale metabolic model of Escherichia coli ETEC H10407, version 2.01. It holds 21 reactions and 15 genes.

- adenosyl-cobyric acid + 1-Aminopropan-2-ol ⇌ Adenosyl cobinamide + H2O in the cytosol. adenosylcobinamide amidohydrolase (EC 3.5.1.90), encoded by WP_001300506.1. MetaNetX MNXR81558.
- Adenosyl cobinamide + ATP → Adenosyl cobinamide phosphate + ADP + H+ in the cytosol. Adenosyl cobinamide kinase (EC 2.7.1.156), encoded by ETEC_RS11460 or (ETEC_RS00330 or WP_000951856.1 or WP_000156561.1). MetaNetX MNXR81559.
- Adenosyl cobinamide phosphate + GTP + H+ → Adenosine-GDP-cobinamide + Diphosphate in the cytosol. Adenosyl cobinamide phosphate guanyltransferase (EC 2.7.1.156), encoded by 316401.4.2406_35.peg. MetaNetX MNXR356.
- Adenosine-GDP-cobinamide + N1-(alpha-D-ribosyl)-5,6-dimethylbenzimidazole → Adenosylcobalamin + GMP + H+ in the cytosol. Adenosylcobalamin 5-phosphate synthase (EC 3.1.3.73), encoded by 316401.4.2405_37.peg. MetaNetX MNXR81563.
- ATP + Cob(I)alamin + H+ ⇌ Adenosylcobalamin + triphosphate(5-) in the cytosol. cob(I)alamin adenosyltransferase (EC 2.5.1.17), no gene assigned. MetaNetX MNXR81874.
- ATP + Cobinamide + H+ ⇌ Adenosyl cobinamide + triphosphate(5-) in the cytosol. Cobinamide adenyltransferase (EC 2.5.1.17), encoded by ETEC_RS07505. MetaNetX MNXR81868.
- Adenosyl cobinamide + GTP → Adenosyl cobinamide phosphate + GDP + H+ in the cytosol. Adenosyl cobinamide kinase (GTP) (EC 2.7.1.156), encoded by ETEC_RS11460 or (WP_000156561.1 or WP_000951856.1 or ETEC_RS00330). MetaNetX MNXR85460.
- adenosyl-cobyric acid + 1-Aminopropan-2-ol + ATP → Adenosyl cobinamide + ADP + H+ + phosphate in the cytosol. adenosylcobinamide-phosphate synthase (EC 6.3.1.10), encoded by 316401.4.1351.peg. MetaNetX MNXR81553.
- adenosyl-cobyric acid + D-1-Aminopropan-2-ol O-phosphate + ATP → Adenosyl cobinamide phosphate + ADP + H+ + phosphate in the cytosol. adenosylcobinamide-phosphate synthase (EC 6.3.1.10), encoded by 316401.4.1351.peg. MetaNetX MNXR469.
- S-Adenosyl-L-methionine + cobalt-precorrin 4 → S-Adenosyl-L-homocysteine + cobalt-precorrin 5 + H+ in the cytosol. precorrin-4 C11-methyltransferase (EC 2.1.1.133), no gene assigned. MetaNetX MNXR68568.
- S-Adenosyl-L-methionine + Precorrin 1 ⇌ S-Adenosyl-L-homocysteine + dihydrosirohydrochlorin in the cytosol. S adenosyl L methionine precorrin 1 C methyltransferase, encoded by ETEC_RS19670. MetaNetX MNXR6043.
- S-Adenosyl-L-methionine + Uroporphyrinogen III ⇌ S-Adenosyl-L-homocysteine + H+ + Precorrin 1 in the cytosol. S adenosyl L methionine uroporphyrinogen III C methyltransferase, encoded by ETEC_RS19670. MetaNetX MNXR5475.
- dihydrosirohydrochlorin + NAD+ → H+ + NADH + sirohydrochlorin in the cytosol. sirohydrochlorin dehydrogenase (NAD) (EC 1.3.1.76, 2.1.1.107), encoded by 316401.4.4101_1.peg or 316401.4.4101_1.peg. MetaNetX MNXR69898.
- Fe2+ + sirohydrochlorin → 3 H+ + Siroheme in the cytosol. sirohydrochlorin ferrochelatase (EC 2.1.1.107, 1.3.1.76, 4.99.1.4), encoded by ETEC_RS19670. MetaNetX MNXR69900.
- S-Adenosyl-L-methionine + cobalt-precorrin 5 + H2O → Acetaldehyde + S-Adenosyl-L-homocysteine + cobalt-precorrin 6 + H+ in the cytosol. precorrin-5 C1-methyltransferase (EC 2.1.1.-), no gene assigned. MetaNetX MNXR68569.
- 2 S-Adenosyl-L-methionine + Coproporphyrinogen III → 2 CO2 + 2 5-Deoxyadenosine + 2 L-methionine + Protoporphyrinogen IX in the cytosol. Oxygen Independent coproporphyrinogen-III oxidase (EC 1.3.99.22), encoded by ETEC_RS22470. MetaNetX MNXR1273.
- 3 Fumarate + Protoporphyrinogen IX → Protoporphyrin + 3 Succinate in the cytosol. protoporphyrinogen oxidase (anaerobic) (EC 1.3.3.4), encoded by ETEC_RS22385. MetaNetX MNXR69778.
- 2 Cob(II)yrinate a,c diamide + NADH → 2 Cob(I)yrinate a,c diamide + H+ + NAD+ in the cytosol. cob(II)yrinic acid a,c-diamide reductase (EC 1.16.8.1), no gene assigned. MetaNetX MNXR71302.
- ATP + Cob(I)yrinate a,c diamide + H+ → Adenosyl cobyrinate diamide + triphosphate(5-) in the cytosol. cob(I)yrinic acid a,c-diamide adenosyltransferase (EC 2.5.1.17), encoded by 316401.4.1581_31.peg. MetaNetX MNXR82082.
- ATP + L-threonine → ADP + H+ + L-Threonine O-3-phosphate in the cytosol. L threonine kinase (EC 2.7.1.177), no gene assigned. MetaNetX MNXR27465.
- N1-(5-Phospho-alpha-D-ribosyl)-5,6-dimethylbenzimidazole + H2O → phosphate + N1-(alpha-D-ribosyl)-5,6-dimethylbenzimidazole in the cytosol. alpha-ribazole 5-phosphate phosphatase (EC 3.1.3.-), encoded by ETEC_RS03570. MetaNetX MNXR4671.

Genes: 316401.4.2406_35.peg, WP_001300506.1, 316401.4.1351.peg, ETEC_RS11460, ETEC_RS00330, WP_000951856.1, WP_000156561.1, 316401.4.2405_37.peg, ETEC_RS07505, ETEC_RS22470, 316401.4.1581_31.peg, ETEC_RS19670, ETEC_RS22385, ETEC_RS03570, 316401.4.4101_1.peg